EMBL GEMs Paludibacter propionicigenes WB4: 4 hydroxyphenylacetate catabolism
Organism: Paludibacter propionicigenes WB4
5 reactions and 1 gene.
The model file names no subsystems; reactions are grouped by the subsystem or pathway that their identifiers have in BiGG, VMH, KEGG or MetaCyc, so a group may be only a fragment of its pathway.

1. 4 hydroxyphenylacetate 3 monooxygenase nadh, EC 1.14.14.9
   H+ + Nicotinamide adenine dinucleotide - reduced + O2 + 4-Hydroxyphenylacetate → H2O + Nicotinamide adenine dinucleotide + 3-4-Dihydroxyphenylacetate  (cytosol)

2. 3 4 dihydroxyphenylacetate 2 3 dioxygenase, EC 1.13.11.15
   O2 + 3-4-Dihydroxyphenylacetate → H+ + 2-Hydroxy-5-carboxymethylmuconate-Semialdehyde  (cytosol)

3. 4 carboxy 2 hydroxymuconate 6 semialdehyde dehydrogenase, EC 1.2.1.60
   H2O + Nicotinamide adenine dinucleotide + 2-Hydroxy-5-carboxymethylmuconate-Semialdehyde → 2 H+ + Nicotinamide adenine dinucleotide - reduced + 5-Carboxymethyl-2-hydroxymuconate  (cytosol)

4. 5 carboxymethyl 2 hydroxymuconate delta isomerase, EC 5.3.3.10
   5-Carboxymethyl-2-hydroxymuconate → 5-Carboxy-2-oxohept-3-enedioate  (cytosol)

5. 5 carboxy 2 oxohept 3 enedioate decarboxylation
   H+ + 5-Carboxy-2-oxohept-3-enedioate → CO2 + 2-Hydroxyhepta-2-4-dienedioate  (cytosol)
   Genes: WP_013444828.1